A KEGG organism pathway
Organism: Curtobacterium sp. YC1 (Prokaryotes > Bacteria > Actinomycetota > Curtobacterium)
Derived from the reference map by orthology, which does not show that the pathway is active here.
Only part of this genome's gene assignments is listed here.

[Reaction sequence 1 (genes listed for only part of it)]
1. 5-Phospho-alpha-D-ribose 1-diphosphate + L-Glutamine => 5-Phosphoribosylamine. 5-Phosphoribosylamine + Diphosphate + L-Glutamate <=> L-Glutamine + 5-Phospho-alpha-D-ribose 1-diphosphate + H2O (R01072, EC 2.4.2.14). Catalysed by amidophosphoribosyltransferase: purF (I8920_02860).
2. 5-Phosphoribosylamine => 5'-Phosphoribosylglycinamide. ATP + 5-Phosphoribosylamine + Glycine <=> ADP + Orthophosphate + 5'-Phosphoribosylglycinamide (R04144, EC 6.3.4.13). Catalysed by phosphoribosylamine---glycine ligase: purD (I8920_02840).
3. 5'-Phosphoribosylglycinamide => 5'-Phosphoribosyl-N-formylglycinamide. 10-Formyltetrahydrofolate + 5'-Phosphoribosylglycinamide <=> Tetrahydrofolate + 5'-Phosphoribosyl-N-formylglycinamide (R04325, EC 2.1.2.2). Catalysed by phosphoribosylglycinamide formyltransferase 1: I8920_14130.
4. 5'-Phosphoribosyl-N-formylglycinamide => 2-(Formamido)-N1-(5'-phosphoribosyl)acetamidine. ATP + 5'-Phosphoribosyl-N-formylglycinamide + L-Glutamine + H2O <=> ADP + Orthophosphate + 2-(Formamido)-N1-(5'-phosphoribosyl)acetamidine + L-Glutamate (R04463, EC 6.3.5.3). Catalysed by phosphoribosylformylglycinamidine synthase subunit PurS: purS (I8920_02770); phosphoribosylformylglycinamidine synthase subunit PurQ / glutaminase: purQ (I8920_02765); phosphoribosylformylglycinamidine synthase subunit PurL: purL (I8920_02760).
5. 2-(Formamido)-N1-(5'-phosphoribosyl)acetamidine => Aminoimidazole ribotide. Reaction R04208.
6. Aminoimidazole ribotide => 5-Carboxyamino-1-(5-phospho-D-ribosyl)imidazole. Reaction R07404.
7. 5-Carboxyamino-1-(5-phospho-D-ribosyl)imidazole <=> 1-(5-Phospho-D-ribosyl)-5-amino-4-imidazolecarboxylate (R07405, EC 5.4.99.18). Catalysed by 5-(carboxyamino)imidazole ribonucleotide mutase: purE (I8920_10260).
8. 1-(5-Phospho-D-ribosyl)-5-amino-4-imidazolecarboxylate <=> 1-(5'-Phosphoribosyl)-5-amino-4-(N-succinocarboxamide)-imidazole. Reaction R04591.
9. 1-(5'-Phosphoribosyl)-5-amino-4-(N-succinocarboxamide)-imidazole <=> 1-(5'-Phosphoribosyl)-5-amino-4-imidazolecarboxamide. 1-(5'-Phosphoribosyl)-5-amino-4-(N-succinocarboxamide)-imidazole <=> Fumarate + 1-(5'-Phosphoribosyl)-5-amino-4-imidazolecarboxamide (R04559, EC 4.3.2.2). Catalysed by adenylosuccinate lyase: purB (I8920_01745).
10. 1-(5'-Phosphoribosyl)-5-amino-4-imidazolecarboxamide => 1-(5'-Phosphoribosyl)-5-formamido-4-imidazolecarboxamide. 10-Formyltetrahydrofolate + 1-(5'-Phosphoribosyl)-5-amino-4-imidazolecarboxamide <=> Tetrahydrofolate + 1-(5'-Phosphoribosyl)-5-formamido-4-imidazolecarboxamide (R04560, EC 2.1.2.3). Catalysed by phosphoribosylaminoimidazolecarboxamide formyltransferase / IMP cyclohydrolase: purH (I8920_14125).
11. 1-(5'-Phosphoribosyl)-5-formamido-4-imidazolecarboxamide <=> IMP. IMP + H2O <=> 1-(5'-Phosphoribosyl)-5-formamido-4-imidazolecarboxamide (R01127, EC 3.5.4.10). Catalysed by phosphoribosylaminoimidazolecarboxamide formyltransferase / IMP cyclohydrolase: purH.

[Reaction sequence 2]
1. ADP => dADP. dADP + Thioredoxin disulfide + H2O <=> Thioredoxin + ADP (R02017, EC 1.17.4.1). Catalysed by ribonucleoside-diphosphate reductase alpha chain: nrdE (I8920_13115); ribonucleoside-diphosphate reductase beta chain: nrdF (I8920_13110).
2. dADP <=> dATP. ATP + dADP <=> ADP + dATP (R01137, EC 2.7.4.6). Catalysed by nucleoside-diphosphate kinase: ndk (I8920_04975).
3. New starting compound: GDP => dGDP. dGDP + Thioredoxin disulfide + H2O <=> GDP + Thioredoxin (R02019, EC 1.17.4.1). Catalysed by ribonucleoside-diphosphate reductase alpha chain: nrdE; ribonucleoside-diphosphate reductase beta chain: nrdF.
4. dGDP <=> dGTP. ATP + dGDP <=> ADP + dGTP (R01857, EC 2.7.4.6). Catalysed by nucleoside-diphosphate kinase: ndk.
5. New starting compound: CDP => dCDP. dCDP + Thioredoxin disulfide + H2O <=> Thioredoxin + CDP (R02024, EC 1.17.4.1). Catalysed by ribonucleoside-diphosphate reductase alpha chain: nrdE; ribonucleoside-diphosphate reductase beta chain: nrdF.
6. dCDP => dCTP. ATP + dCDP <=> ADP + dCTP (R02326, EC 2.7.4.6). Catalysed by nucleoside-diphosphate kinase: ndk.
7. New starting compound: UDP => dUDP. dUDP + Thioredoxin disulfide + H2O <=> Thioredoxin + UDP (R02018, EC 1.17.4.1). Catalysed by ribonucleoside-diphosphate reductase alpha chain: nrdE; ribonucleoside-diphosphate reductase beta chain: nrdF.
8. dUDP => dUTP. ATP + dUDP <=> ADP + dUTP (R02331, EC 2.7.4.6). Catalysed by nucleoside-diphosphate kinase: ndk.

[Reaction sequence 3 (genes listed for only part of it)]
1. IMP => N6-(1,2-Dicarboxyethyl)-AMP. Reaction R01135.
2. N6-(1,2-Dicarboxyethyl)-AMP => AMP. N6-(1,2-Dicarboxyethyl)-AMP <=> Fumarate + AMP (R01083, EC 4.3.2.2). Catalysed by adenylosuccinate lyase: purB.
3. AMP <=> ADP. Reaction R00127 or R00333.
4. ADP <=> ATP. ATP + NDP <=> ADP + Nucleoside triphosphate (R00331, EC 2.7.4.6). Catalysed by nucleoside-diphosphate kinase: ndk.

[Reaction sequence 4 (genes listed for only part of it)]
1. IMP => Xanthosine 5'-phosphate. Reaction R01130.
2. Xanthosine 5'-phosphate => GMP. ATP + Xanthosine 5'-phosphate + Ammonia <=> AMP + Diphosphate + GMP (R01230, EC 6.3.5.2). Catalysed by GMP synthase (glutamine-hydrolysing): guaA (I8920_14275). Alternatively: ATP + Xanthosine 5'-phosphate + L-Glutamine + H2O <=> AMP + Diphosphate + GMP + L-Glutamate (R01231, EC 6.3.5.2). Catalysed by GMP synthase (glutamine-hydrolysing): guaA.
3. GMP <=> GDP. ATP + GMP <=> ADP + GDP (R00332, EC 2.7.4.8). Catalysed by guanylate kinase: gmk (I8920_08560).
4. GDP <=> GTP. ATP + GDP <=> ADP + GTP (R00330, EC 2.7.4.6). Catalysed by nucleoside-diphosphate kinase: ndk.

[Further reactions]
IMP => Inosine. IMP + H2O <=> Inosine + Orthophosphate (R01126, EC 3.1.3.5). Catalysed by 5'-nucleotidase: I8920_12095.
AMP => Adenosine. AMP + H2O <=> Adenosine + Orthophosphate (R00183, EC 3.1.3.5). Catalysed by 5'-nucleotidase: I8920_12095.
GMP => Guanosine. GMP + H2O <=> Guanosine + Orthophosphate (R01227, EC 3.1.3.5). Catalysed by 5'-nucleotidase: I8920_12095.
Hypoxanthine => IMP. IMP + Diphosphate <=> Hypoxanthine + 5-Phospho-alpha-D-ribose 1-diphosphate (R01132, EC 2.4.2.8). Catalysed by hypoxanthine phosphoribosyltransferase: hpt (I8920_00780).
dAMP <=> Deoxyadenosine. dAMP + H2O <=> Deoxyadenosine + Orthophosphate (R02088, EC 3.1.3.5). Catalysed by 5'-nucleotidase: I8920_12095.
Inosine => Hypoxanthine. Inosine + H2O <=> Hypoxanthine + D-Ribose (R01770, EC 3.2.2.2). Catalysed by inosine/uridine nucleosidase: I8920_01540.
Xanthine => Xanthosine 5'-phosphate. Xanthosine 5'-phosphate + Diphosphate <=> Xanthine + 5-Phospho-alpha-D-ribose 1-diphosphate (R02142, EC 2.4.2.8). Catalysed by hypoxanthine phosphoribosyltransferase: hpt.
Xanthosine 5'-phosphate => Xanthosine. Xanthosine 5'-phosphate + H2O <=> Xanthosine + Orthophosphate (R02719, EC 3.1.3.5). Catalysed by 5'-nucleotidase: I8920_12095.
3',5'-Cyclic AMP => AMP. 3',5'-Cyclic AMP + H2O <=> AMP (R00191, EC 3.1.4.53). Catalysed by 3',5'-cyclic-AMP phosphodiesterase: I8920_11700.
Guanine => GMP. GMP + Diphosphate <=> Guanine + 5-Phospho-alpha-D-ribose 1-diphosphate (R01229, EC 2.4.2.8). Catalysed by hypoxanthine phosphoribosyltransferase: hpt.
dGTP => dGMP. dGTP + H2O <=> dGMP + Diphosphate (R01855, EC 3.6.1.-). Catalysed by XTP/dITP diphosphohydrolase: rdgB (I8920_04380).
dGMP <=> Deoxyguanosine. dGMP + H2O <=> Deoxyguanosine + Orthophosphate (R01968, EC 3.1.3.5). Catalysed by 5'-nucleotidase: I8920_12095.
dGMP <=> dGDP. ATP + dGMP <=> ADP + dGDP (R02090, EC 2.7.4.8). Catalysed by guanylate kinase: gmk.
N6-Succino-2-amino-2'-deoxyadenylate => dZMP. N6-Succino-2-amino-2'-deoxyadenylate <=> dZMP + Fumarate (R12851, EC 4.3.2.2). Catalysed by adenylosuccinate lyase: purB.
dZMP => dZDP. dZMP + ATP <=> dZDP + ADP (R12852, EC 2.7.4.8). Catalysed by guanylate kinase: gmk.
dZDP => dZTP. dZDP + ATP <=> dZTP + ADP (R12853, EC 2.7.4.6). Catalysed by nucleoside-diphosphate kinase: ndk.
dGTP => Deoxyguanosine. dGTP + H2O <=> Deoxyguanosine + Triphosphate (R01856, EC 3.1.5.1). Catalysed by dGTPase: I8920_06665.
GTP => Guanosine 3'-diphosphate 5'-triphosphate. ATP + GTP <=> AMP + Guanosine 3'-diphosphate 5'-triphosphate (R00429, EC 2.7.6.5). Catalysed by GTP diphosphokinase / guanosine-3',5'-bis(diphosphate) 3'-diphosphatase: I8920_07905.
Guanosine 3',5'-bis(diphosphate) <=> GDP. Guanosine 3',5'-bis(diphosphate) + H2O <=> GDP + Diphosphate (R00336, EC 3.1.7.2). Catalysed by GTP diphosphokinase / guanosine-3',5'-bis(diphosphate) 3'-diphosphatase: I8920_07905.
IDP <=> ITP. ATP + IDP <=> ADP + ITP (R00722, EC 2.7.4.6). Catalysed by nucleoside-diphosphate kinase: ndk.
ITP => IMP. ITP + H2O <=> IMP + Diphosphate (R00720, EC 3.6.1.66). Catalysed by XTP/dITP diphosphohydrolase: rdgB.
XTP => Xanthosine 5'-phosphate. XTP + H2O <=> Xanthosine 5'-phosphate + Diphosphate (R02720, EC 3.6.1.66). Catalysed by XTP/dITP diphosphohydrolase: rdgB.
dIDP <=> dITP. ATP + dIDP <=> ADP + dITP (R03530, EC 2.7.4.6). Catalysed by nucleoside-diphosphate kinase: ndk.
dITP => 2'-Deoxyinosine 5'-phosphate. dITP + H2O <=> 2'-Deoxyinosine 5'-phosphate + Diphosphate (R03531, EC 3.6.1.66). Catalysed by XTP/dITP diphosphohydrolase: rdgB.

This pathway is Purine metabolism - Curtobacterium sp. YC1.
KEGG pathway cuy00230
Class: Metabolism > Nucleotide metabolism

[Modules complete in this genome]
De novo purine biosynthesis, PRPP + glutamine => IMP (M00048)
Adenine ribonucleotide biosynthesis, IMP => ADP,ATP (M00049)
Deoxyribonucleotide biosynthesis, ADP/GDP/CDP/UDP => dATP/dGTP/dCTP/dUTP (M00053)
